One subsystem of GCA_900200035.1 (dienerlab/2026_strain_course), a genome-scale metabolic model of an organism or community that the file does not name: 5 reactions and 2 genes.

1. rxn04674, EC 2.1.1.163
   S-Adenosyl-L-methionine + Demethylphylloquinone => H+ + S-Adenosyl-homocysteine + Vitamin K1  (cytosol)
   Genes: FZTC01000007_1_71

2. 1,4-dihydroxy-2-naphthoate octaprenyltransferase, EC 2.5.1.74
   1-4-Dihydroxy-2-naphthoate + Farnesylfarnesylgeraniol => PPi + CO2 + 2-Demethylmenaquinol 8  (cytosol)
   Genes: FZTC01000006_1_63

3. S-adenosylmethione:2-demthylmenaquinole methyltransferase (menaquinone 8), EC 2.1.1.163
   S-Adenosyl-L-methionine + 2-Demethylmenaquinol 8 => H+ + S-Adenosyl-homocysteine + Menaquinol 8  (cytosol)
   Genes: FZTC01000007_1_71

4. 1-4-dihydroxy-2-naphthoate-hexaprenyltransferase, EC 2.5.1.74
   1-4-Dihydroxy-2-naphthoate + all-trans-Hexaprenyl diphosphate => PPi + CO2 + 2-[(2E,6E,10E,14E,18E)-3,7,11,15,19,23-hexamethyltetracosa-2,6,10,14,18,22-hexaen-1-yl]naphthalene-1,4-diol  (cytosol)
   Genes: FZTC01000006_1_63

5. RXN-9220, EC 2.1.1.163
   S-Adenosyl-L-methionine + 2-[(2E,6E,10E,14E,18E)-3,7,11,15,19,23-hexamethyltetracosa-2,6,10,14,18,22-hexaen-1-yl]naphthalene-1,4-diol => H+ + S-Adenosyl-homocysteine + Menaquinol6  (cytosol)
   Genes: FZTC01000007_1_71

Subsystem: menaquinol-7 biosynthesis